Path2Models BMID000000140422: Thiamine metabolism
Organism: Frateuria aurantia (strain ATCC 33424 / DSM 6220 / NBRC 3245 / NCIMB 13370)
9 reactions and 7 genes.
The model assigns no subsystems; reactions are grouped by the KEGG pathway of their KEGG reaction, so a group may be only a fragment of its pathway. Arrows are two-way because the pipeline did not curate directions.

1. glycine oxidase (MNXR17317_i), EC 1.4.3.19
   2-iminoacetate ⇌ glycine  (intracellular)
   Genes: Fraau_1515

2. L-cysteine:[ThiI] sulfurtransferase (MNXR48815_i), EC 2.8.1.7
   L-cysteine zwitterion + [Enzyme]-cysteine ⇌ L-alanine zwitterion + [Enzyme]-S-sulfanylcysteine  (intracellular)
   Genes: Fraau_2023

3. ATP:4-amino-2-methyl-5-phosphomethylpyrimidine phosphotransferase (MNXR55840_i), EC 2.7.4.7
   2-Methyl-4-amino-5-hydroxymethylpyrimidine diphosphate + ADP ⇌ ATP + 4-amino-2-methyl-5-phosphonatomethylpyrimidine(2-)  (intracellular)
   Genes: Fraau_1519

4. ATP:4-amino-5-hydroxymethyl-2-methylpyrimidine 5-phosphotransferase (MNXR2985_i), EC 2.7.1.49
   H(+) + ADP + 4-amino-2-methyl-5-phosphonatomethylpyrimidine(2-) ⇌ ATP + 4-amino-5-hydroxymethyl-2-methylpyrimidine  (intracellular)
   Genes: Fraau_1519

5. R03472 (MNXR15334_i)
   4-amino-5-hydroxymethyl-2-methylpyrimidine ⇌ 5-amino-1-(5-phosphonato-D-ribosyl)imidazol-3-ium  (intracellular)
   Genes: Fraau_1514

6. 2-methyl-4-amino-5-hydroxymethylpyrimidine-diphosphate:4-methyl-5-(2-phosphoethyl)-thiazole 2-methyl-4-aminopyridine-5-methenyltransferase (MNXR55960_i), EC 2.5.1.3
   H(+) + 2-Methyl-4-amino-5-hydroxymethylpyrimidine diphosphate + 4-methyl-5-(2-phosphonatooxyethyl)thiazole(2-) ⇌ diphosphate(3-) + thiamine(1+) monophosphate(2-)  (intracellular)
   Genes: Fraau_1518

7. ATP:thiamin-phosphate phosphotransferase (MNXR55959_i), EC 2.7.4.16
   ATP + thiamine(1+) monophosphate(2-) ⇌ ADP + Thiamine diphosphate  (intracellular)
   Genes: Fraau_0456

8. Thiamin diphosphate phosphohydrolase (MNXR55934_i), EC 3.6.1.15
   H2O + Thiamine diphosphate ⇌ H(+) + thiamine(1+) monophosphate(2-) + phosphate  (intracellular)
   Genes: Fraau_0456

9. 1-Deoxy-D-xylulose-5-phosphate pyruvate-lyase (carboxylating) (MNXR1819_i), EC 2.2.1.7
   H(+) + pyruvate + D-glyceraldehyde 3-phosphate ⇌ CO(2) + 1-deoxy-D-xylulose 5-phosphate(2-)  (intracellular)
   Genes: Fraau_2478